One subsystem of Lactobacillus_reuteri_CF48_3A_ (opencobra/cobratoolbox), a genome-scale metabolic model of Limosilactobacillus reuteri CF48-3A: 7 reactions and 6 genes.

reaction | equation | compartment | EC | gene rule | PMID
2-Acetolactate pyruvate-lyase (carboxylating) | (S)-2-Acetolactate + Thiamine diphosphate ⇌ pyruvate + Hydroxy ethyl Thiamin diphosphate | cytosol | 2.2.1.6 | 525341.3.peg.1736 | -
pyruvatethiamin diphosphate acetaldehydetransferase | H+ + pyruvate + Thiamine diphosphate → CO2 + Hydroxy ethyl Thiamin diphosphate | cytosol | - | (525341.3.peg.1381 and 525341.3.peg.1382) or 525341.3.peg.1736 | -
3 hydroxyisobutyrate dehydrogenase | NAD+ + 3-hydroxy-2-methylpropanoate → H+ + NADH + 2-methyl-3-oxopropanoate | cytosol | - | 525341.3.peg.303 | -
Lipoamide synthase | Thiamine diphosphate + S-Acetyldihydrolipoamide → Hydroxy ethyl Thiamin diphosphate + lipoamide | cytosol | - | 525341.3.peg.1381 and 525341.3.peg.1382 | -
2-Methylacetyl-CoA thiolase | CoA + 2-methylacetoacetyl-CoA(4-) → Acetyl-CoA + Propanoyl-CoA | cytosol | 2.3.1.16, 2.3.1.9 | 525341.3.peg.260 | -
methylmalonate-semialdehyde dehydrogenase (propanol) | Propanal + NAD+ + CoA → H+ + NADH + Propanoyl-CoA | cytosol | 1.2.1.87 | 525341.3.peg.46 | -
2-Oxo-4-methyl-3-carboxypentanoate decarboxylation | H+ + 3-Carboxy-4-methyl-2-oxopentanoate → CO2 + 4-methyl-2-oxopentanoate | cytosol | 1.1.1.85 | - | -

Subsystem: Valine, leucine, and isoleucine metabolism